pyruvate fermentation to acetone in an organism or community that the file does not name
Subsystem of AC (cumbof/muODE), a genome-scale metabolic model of an organism or community that the file does not name. It holds 22 reactions and 2 genes.

reaction | equation | compartment | EC | gene rule | PMID
rxn00598_c0: Succinyl-CoA:acetyl-CoA C-acyltransferase | CoA + 3-Oxoadipyl-CoA => Acetyl-CoA + Succinyl-CoA | cytosol | 2.3.1.16, 2.3.1.9 | CP102254_1_2108 | -
rxn00178_c0: Acetyl-CoA:acetyl-CoA C-acetyltransferase | 2 Acetyl-CoA <=> CoA + Acetoacetyl-CoA | cytosol | 2.3.1.16, 2.3.1.9 | CP102254_1_2108 | -
rxn00990_c0: Acetoacetyl-CoA:acetate CoA-transferase | Acetate + Acetoacetyl-CoA <=> Acetyl-CoA + Acetoacetate | cytosol | 2.8.3.1, 2.8.3.8 | CP102254_1_651 | -
rxn00676_c0: acetyl-CoA:propanoyl-CoA 2-C-acetyltransferase | Acetyl-CoA + Propionyl-CoA <=> CoA + 2-Methylacetoacetyl-CoA | cytosol | 2.3.1.16, 2.3.1.9 | CP102254_1_2108 | -
rxn00874_c0: butanoyl-CoA:acetyl-CoA C-butanoyltransferase | Acetyl-CoA + Butyryl-CoA <=> CoA + 3-Oxohexanoyl-CoA | cytosol | 2.3.1.16, 2.3.1.9 | CP102254_1_2108 | -
rxn02680_c0: Octanoyl-CoA:acetyl-CoA C-acyltransferase | Acetyl-CoA + Octanoyl-CoA <=> CoA + 3-Oxodecanoyl-CoA | cytosol | 2.3.1.16, 2.3.1.9 | CP102254_1_2108 | -
rxn02804_c0: myristoyl-CoA:acetylCoA C-myristoyltransferase | Acetyl-CoA + Myristoyl-CoA <=> CoA + 3-Oxopalmitoyl-CoA | cytosol | 2.3.1.16, 2.3.1.9 | CP102254_1_2108 | -
rxn03243_c0: Decanoyl-CoA:acetyl-CoA C-acyltransferase | Acetyl-CoA + Decanoyl-CoA <=> CoA + 3-Oxododecanoyl-CoA | cytosol | 2.3.1.16, 2.3.1.9 | CP102254_1_2108 | -
rxn03248_c0: Hexanoyl-CoA:acetyl-CoA C-acyltransferase | Acetyl-CoA + Hexanoyl-CoA <=> CoA + 3-Oxooctanoyl-CoA | cytosol | 2.3.1.16, 2.3.1.9 | CP102254_1_2108 | -
rxn03796_c0: rxn03796 | CoA + Benzoyl acetyl-CoA <=> H+ + Acetyl-CoA + Benzoyl-CoA | cytosol | 2.3.1.16, 2.3.1.9 | CP102254_1_2108 | -
rxn05831_c0: Acyl-CoA:acetyl-CoA C-acyltransferase | Acetyl-CoA + Acyl-CoA <=> CoA + 3-Oxoacyl-CoA | cytosol | 2.3.1.16, 2.3.1.9 | CP102254_1_2108 | -
rxn05938_c0: pyruvate ferredoxin oxidoreductase | H+ + CO2 + Acetyl-CoA + 2 Reducedferredoxin <=> Pyruvate + CoA + 2 Oxidizedferredoxin | cytosol | 1.2.7.1 | - | -
rxn06510_c0: Lauroyl-CoA:acetyl-CoA C-acyltransferase | Acetyl-CoA + Lauroyl-CoA <=> CoA + 3-Oxotetradecanoyl-CoA | cytosol | 2.3.1.16, 2.3.1.9 | CP102254_1_2108 | -
rxn07681_c0: rxn07681 | Acetyl-CoA + OPC6-CoA <=> CoA + 3-Oxo-OPC8-CoA | cytosol | 2.3.1.16, 2.3.1.9 | CP102254_1_2108 | -
rxn07685_c0: rxn07685 | Acetyl-CoA + OPC4-CoA <=> CoA + 3-Oxo-OPC6-CoA | cytosol | 2.3.1.16, 2.3.1.9 | CP102254_1_2108 | -
rxn07689_c0: rxn07689 | Acetyl-CoA + (+)-7-Isojasmonic acid CoA <=> CoA + 3-Oxo-OPC4-CoA | cytosol | 2.3.1.16, 2.3.1.9 | CP102254_1_2108 | -
rxn07727_c0: rxn07727 | Acetyl-CoA + (4Z,7Z,10Z,13Z,16Z,19Z)-Docosahexaenoyl-CoA <=> CoA + (6Z,9Z,12Z,15Z,18Z,21Z)-3-Oxotetracosahexa-6,9,12,15,18,21-enoyl-CoA | cytosol | 2.3.1.16, 2.3.1.9 | CP102254_1_2108 | -
rxn07743_c0: rxn07743 | Acetyl-CoA + (4Z,7Z,10Z,13Z,16Z)-Docosapentaenoyl-CoA <=> CoA + (6Z,9Z,12Z,15Z,18Z)-3-Oxotetracosapenta-6,9,12,15,18-enoyl-CoA | cytosol | 2.3.1.16, 2.3.1.9 | CP102254_1_2108 | -
rxn07880_c0: 7-methyl-3-oxo-6-octenoyl-CoA:acetyl-CoA C-acyltransferase | CoA + 7-Methyl-3-oxo-6-octenoyl-CoA <=> Acetyl-CoA + 5-Methylhex-4-enoyl-CoA | cytosol | 2.3.1.16, 2.3.1.9 | CP102254_1_2108 | -
rxn07884_c0: 3-methylcrotonyl-CoA:acetyl-CoA C-acyltransferase | CoA + 5-Methyl-3-oxo-4-hexenoyl-CoA <=> H+ + Acetyl-CoA + Dimethylacryloyl-CoA | cytosol | 2.3.1.16, 2.3.1.9 | CP102254_1_2108 | -
rxn03288_c0: acetyl-CoA C-acyltransferase, putative / 3-ketoacyl-CoA thiolase, putative | CoA + 3alpha,7alpha-Dihydroxy-5beta-24-oxocholestanoyl-CoA => Propionyl-CoA + Chenodeoxyglycocholoyl-CoA | cytosol | 2.3.1.16, 2.3.1.9 | CP102254_1_2108 | -
rxn08767_c0: 3-ketoacyl-CoA thiolase | CoA + 3-Oxostearoyl-CoA => H+ + Acetyl-CoA + Palmitoyl-CoA | cytosol | 2.3.1.16, 2.3.1.9 | CP102254_1_2108 | -

Genes: CP102254_1_2108, CP102254_1_651